AGORA 1.03 Listeria monocytogenes J0161, FSL R2-499: genome-scale metabolic model of Listeria monocytogenes J0161, FSL R2-499
AGORA reconstructs the metabolism of human gut microbes semi-automatically (Magnusdottir et al. 2017, PMID 27893703).

The model has 1325 reactions, 1102 metabolites and 833 genes. Metabolites by compartment: cytosol 961, extracellular space 141.

Subsystems (reactions, genes):
- Glycerophospholipid metabolism: 164, 19
- Exchange/demand reaction: 155, 110
- Transport, extracellular: 147, 165
- Fatty acid synthesis: 143, 9
- Nucleotide interconversion: 61, 26
- Cell wall biosynthesis: 58, 30
- Vitamin B12 metabolism: 35, 22
- Valine, leucine, and isoleucine metabolism: 34, 18
- Glycolysis/gluconeogenesis: 30, 38
- Folate metabolism: 26, 18
- Pyrimidine synthesis: 25, 15
- Arginine and proline metabolism: 24, 20
- Methionine and cysteine metabolism: 19, 16
- Ubiquinone and other terpenoid-quinone biosynthesis: 19, 9
- Glycine, serine, alanine, and threonine metabolism: 19, 19
- Peptide metabolism: 18, 2
- Starch and sucrose metabolism: 17, 17
- Pyruvate metabolism: 16, 25
- NAD metabolism: 16, 12
- Pentose phosphate pathway: 16, 33
- Terpenoid backbone biosynthesis: 15, 12
- Histidine metabolism: 12, 12
- Citric acid cycle: 11, 7
- Purine synthesis: 11, 12
- Aminosugar metabolism: 11, 20
- Phenylalanine metabolism: 11, 15
- Pyrimidine catabolism: 11, 5
- Tryptophan metabolism: 10, 10
- CoA synthesis: 10, 10
- Alanine and aspartate metabolism: 10, 15
- Reactions with no subsystem: 10, 24
- Heme synthesis: 10, 11
- Inositol phosphate metabolism: 9, 6
- Glyoxylate and dicarboxylate metabolism: 9, 4
- Purine catabolism: 8, 7
- Fatty acid oxidation: 8, 4
- Lysine metabolism: 8, 7
- Fructose and mannose metabolism: 8, 10
- Urea cycle: 7, 4
- Glutamate metabolism: 7, 8
- Vitamin B2 metabolism: 7, 11
- Galactose metabolism: 7, 6
- Propanoate metabolism: 5, 9
- Butanoate metabolism: 5, 3
- Squalene and cholesterol synthesis: 5, 5
- Vitamin B6 metabolism: 4, 5
- Pentose and glucuronate interconversions: 4, 8
- Nucleotide salvage pathway: 4, 4
- Glutathione metabolism: 4, 5
- Cholesterol metabolism: 4, 6
- Bile acid metabolism: 4, 1
- Thiamine metabolism: 4, 6
- Tyrosine metabolism: 3, 3
- ROS detoxification: 3, 4
- Unassigned: 3, 3
- Biotin metabolism: 2, 3
- Oxidative phosphorylation: 2, 1
- Nucleotide sugar metabolism: 2, 2
- Lipopolysaccharide biosynthesis: 2, 2
- tRNA Charging: 2, 2
- Benzoate degradation: 1, 1
- beta-Alanine metabolism: 1, 1
- Aminobenzoate degradation: 1, 1
- Tetrahydrobiopterin metabolism: 1, 1
- Miscellaneous: 1, 0
- Biosynthesis of siderophore group nonribosomal peptides: 1, 1
- Lipoate metabolism: 1, 2
- Naphthalene degradation: 1, 1
- Plant polysaccharide degradation: 1, 1
- Others: 1, 1
- Sulfur metabolism: 1, 3

Biomass reaction biomass205: 0.0079397 10-Formyltetrahydrofolate + 0.0079397 2-Demethylmenaquinone 8 + 0.0079397 5-Methyltetrahydrofolate + 0.0079397 acyl carrier protein + 0.0018061 Peptidoglycan polymer (n subunits) + 0.0079397 Adenosylcobalamin + 0.0018061 Anteisoheptadecanoyllipoteichoic acid (n=24), linked, unsubstituted + 0.0018061 Anteisoheptadecanoyllipoteichoic acid (n=24), linked, N-acetyl-D-glucosamine + 0.0018061 Anteisoheptadecanoyllipoteichoic acid (n=24), linked, D-alanine substituted + 0.0018061 Anteisoheptadecanoyllipoteichoic acid (n=24), linked, glucose substituted + 0.26756 L-alanine + 0.0079397 S-Adenosyl-L-methionine + 0.1934 L-argininium(1+) + 0.14833 L-asparagine + 0.14833 L-aspartate(1-) + 41.2914 ATP + 0.0079397 calcium(2+) + 0.0079397 Chloride + 0.0085871 cardiolipin (tetraoctadecanoyl, n-C18:0) + 0.0085871 cardiolipin (14-methyl-hexadecanoyl, anteiso-C17) + 0.0085871 cardiolipin (15-methyl-hexadecanoyl, iso-C17) + 0.0079397 Coenzyme A + 0.0079397 Co2+ + 0.026124 CTP + 0.0079397 Cu2+ + 0.056954 L-cysteine + 0.013437 dATP + 0.013437 dCTP + 0.013437 dGTP + DNA replication + 0.013437 dTTP + 0.0079397 Flavin adenine dinucleotide oxidized + 0.0079397 Fe2+ + 0.0079397 Fe3+ + 0.26101 L-glutamine + 0.26101 L-glutamate(1-) + 0.40933 Glycine + 0.0018061 glycerol teichoic acid (n=45), linked, unsubstituted + 0.0018061 glycerol teichoic acid (n=45), linked, D-ala substituted + 0.0018061 glycerol teichoic acid (n=45), linked, glucose substituted + 0.0079397 Reduced glutathione + 0.042403 GTP + 37.16 Water + 0.081948 L-histidine + 0.0018061 Isoheptadecanoyllipoteichoic acid (n=24), linked, unsubstituted + 0.0018061 Isoheptadecanoyllipoteichoic acid (n=24), linked, N-acetyl-D-glucosamine + 0.0018061 Isoheptadecanoyllipoteichoic acid (n=24), linked, D-alanine substituted + 0.0018061 Isoheptadecanoyllipoteichoic acid (n=24), linked, glucose substituted + 0.27043 L-isoleucine + 0.0079397 potassium + 0.34746 L-leucine + 0.3237 L-lysinium(1+) + 0.1135 L-methionine + 0.0079397 magnesium + 0.0079397 Mn2+ + 0.0079397 Menaquinone 8 + 0.0079397 Nicotinamide adenine dinucleotide + 0.0079397 Nicotinamide adenine dinucleotide phosphate + 0.0085871 phosphatidylethanolamine (dioctadecanoyl, n-C18:0) + 0.0085871 Phosphatidylethanolamine (14-methyl-hexadecanoyl, anteiso-C17) + 0.0085871 Phosphatidylethanolamine (15-methyl-hexadecanoyl, iso-C17) + 0.0085871 Phosphatidylglycerol (dioctadecanoyl, n-C18:0) + 0.0085871 Phosphatidylglycerol (14-methyl-hexadecanoyl, anteiso-C17) + 0.0085871 Phosphatidylglycerol (15-methyl-hexadecanoyl, iso-C17) + 0.17619 L-phenylalanine + 0.0079397 Protoheme + 0.16103 L-proline + Protein biosynthesis + 0.0079397 Putrescine + 0.0079397 Pyridoxal 5-phosphate + 0.0079397 Ubiquinone-8 + 0.0079397 Riboflavin + RNA transcription + 0.21675 L-serine + 0.0079397 Siroheme + 0.0079397 sulfate + 0.0079397 Spermidine + 0.0018061 Stearoyllipoteichoic acid (n=24), linked, unsubstituted + 0.0018061 Stearoyllipoteichoic acid (n=24), linked, N-acetyl-D-glucosamine + 0.0018061 Stearoyllipoteichoic acid (n=24), linked, D-alanine substituted + 0.0018061 Stearoyllipoteichoic acid (n=24), linked, glucose substituted + 0.0018061 minor teichoic acid (acetylgalactosamine glucose phosphate, n=30) + 0.0079397 5,6,7,8-Tetrahydrofolate + 0.0079397 Thiamine diphosphate + 0.18684 L-threonine + 0.054496 L-tryptophan + 0.11104 L-tyrosine + 0.0018061 Undecaprenyl diphosphate + 0.028225 UTP + 0.30772 L-valine + 0.0079397 Zinc => 0.0072242 Peptidoglycan polymer (n-1 subunits) + 41.257 ADP + 0.0079397 apoprotein + Produced biomass + 0.0079397 Cobinamide + 0.0079397 5,6-Dimethylbenzimidazole + 41.257 proton + 41.2491 hydrogenphosphate + 0.18489 Diphosphate